Microbial metabolism in diverse environments - Sphingopyxis sp. 113P3 (part 2 of 2)
KEGG pathway sphp01120
Organism: Sphingopyxis sp. 113P3 (Prokaryotes > Bacteria > Alphaproteobacteria > Sphingopyxis)
Projected from a reference pathway through KEGG orthologs, so not all of it need apply to this organism.

## Further reactions
  Pyruvate + Succinate semialdehyde <=> 2,4-Dihydroxyhept-2-enedioate. Succinate semialdehyde + Pyruvate <=> 2,4-Dihydroxyhept-2-enedioate (R01647, EC 4.1.2.52). Catalysed by 4-hydroxy-2-oxoheptanedioate aldolase: LH20_14865, LH20_19155, LH20_19375.
  Succinate semialdehyde <=> Succinate. Succinate semialdehyde + NAD+ + H2O <=> Succinate + NADH + H+ (R00713, EC 1.2.1.16). Catalysed by succinate-semialdehyde dehydrogenase / glutarate-semialdehyde dehydrogenase: gabD, LH20_13595, LH20_14215.
  Succinate semialdehyde <=> Succinate. Succinate semialdehyde + NADP+ + H2O <=> Succinate + NADPH + H+ (R00714, EC 1.2.1.16, 1.2.1.79). Catalysed by succinate-semialdehyde dehydrogenase / glutarate-semialdehyde dehydrogenase: gabD, LH20_13595, LH20_14215.
  (S)-3-Hydroxybutanoyl-CoA <=> Acetoacetyl-CoA. (S)-3-Hydroxybutanoyl-CoA + NADP+ <=> Acetoacetyl-CoA + NADPH + H+ (R01976, EC 1.1.1.157). Catalysed by 3-hydroxybutyryl-CoA dehydrogenase: LH20_18575.
  Adipyl-CoA <=> 5-Carboxy-2-pentenoyl-CoA. Adipyl-CoA + FAD <=> 5-Carboxy-2-pentenoyl-CoA + FADH2 (R06943, EC 1.3.99.-). Catalysed by acyl-CoA dehydrogenase: LH20_06655.
  L-Glutamate <=> L-Glutamine. 2 L-Glutamate + NADP+ <=> L-Glutamine + 2-Oxoglutarate + NADPH + H+ (R00114, EC 1.4.1.13). Catalysed by glutamate synthase (NADPH) large chain: LH20_14315; glutamate synthase (NADPH) small chain: LH20_14305.
  L-Glutamate <=> 2-Oxoglutarate. L-Glutamate + NAD+ + H2O <=> 2-Oxoglutarate + Ammonia + NADH + H+ (R00243, EC 1.4.1.2). Catalysed by glutamate dehydrogenase: LH20_00480.
  2-Oxoglutarate <=> Succinyl-CoA. 2-Oxoglutarate + CoA + NAD+ <=> Succinyl-CoA + CO2 + NADH + H+ (R08549, EC 1.2.1.105). Catalysed by 2-oxoglutarate dehydrogenase E1 component: sucA (LH20_16165); dihydrolipoyl dehydrogenase: LH20_12780, LH20_16155; 2-oxoglutarate dehydrogenase E2 component (dihydrolipoamide succinyltransferase): LH20_16160.
  4-Aminobutanoate <=> Succinate semialdehyde. 4-Aminobutanoate + 2-Oxoglutarate <=> Succinate semialdehyde + L-Glutamate (R01648, EC 2.6.1.19). Catalysed by 4-aminobutyrate aminotransferase / (S)-3-amino-2-methylpropionate transaminase / 5-aminovalerate transaminase: LH20_10775, LH20_14680.
  L-Glutamate <=> L-Glutamyl-tRNA(Glu). tRNA(Glu) + L-Glutamate + ATP <=> L-Glutamyl-tRNA(Glu) + Diphosphate + AMP (R05578, EC 6.1.1.17). Catalysed by glutamyl-tRNA synthetase: LH20_09895, LH20_21495.
  5-Aminolevulinate <=> Porphobilinogen. 2 5-Aminolevulinate <=> Porphobilinogen + 2 H2O (R00036, EC 4.2.1.24). Catalysed by porphobilinogen synthase: LH20_16625.
  Porphobilinogen <=> Hydroxymethylbilane. 4 Porphobilinogen + H2O <=> Hydroxymethylbilane + 4 Ammonia (R00084, EC 2.5.1.61). Catalysed by hydroxymethylbilane synthase: LH20_20810.
  Hydroxymethylbilane <=> Uroporphyrinogen III. Hydroxymethylbilane <=> Uroporphyrinogen III + H2O (R03165, EC 4.2.1.75). Catalysed by uroporphyrinogen-III synthase: LH20_20805.
  Uroporphyrinogen III <=> Precorrin 2. 2 S-Adenosyl-L-methionine + Uroporphyrinogen III <=> 2 S-Adenosyl-L-homocysteine + Precorrin 2 (R03194, EC 2.1.1.107). Catalysed by uroporphyrin-III C-methyltransferase / precorrin-2 dehydrogenase / sirohydrochlorin ferrochelatase: LH20_13830; uroporphyrin-III C-methyltransferase: LH20_07475, LH20_08490.
  Precorrin 2 <=> Sirohydrochlorin. Precorrin 2 + NAD+ <=> Sirohydrochlorin + NADH + H+ (R03947, EC 1.3.1.76). Catalysed by uroporphyrin-III C-methyltransferase / precorrin-2 dehydrogenase / sirohydrochlorin ferrochelatase: LH20_13830.
  Isocitrate <=> Glyoxylate. Isocitrate <=> Succinate + Glyoxylate (R00479, EC 4.1.3.1). Catalysed by isocitrate/methylisocitrate lyase: LH20_09800.
  3-Phospho-D-glycerate <=> 3-Phosphonooxypyruvate. 3-Phospho-D-glycerate + NAD+ <=> 3-Phosphonooxypyruvate + NADH + H+ (R01513, EC 1.1.1.95). Catalysed by D-3-phosphoglycerate dehydrogenase / 2-oxoglutarate reductase: LH20_01560.
  D-Ribose 5-phosphate <=> 5-Phospho-alpha-D-ribose 1-diphosphate. ATP + D-Ribose 5-phosphate <=> AMP + 5-Phospho-alpha-D-ribose 1-diphosphate (R01049, EC 2.7.6.1). Catalysed by ribose-phosphate pyrophosphokinase: LH20_21485.
  L-Serine <=> O-Acetyl-L-serine. L-Serine + Acetyl-CoA <=> O-Acetyl-L-serine + CoA (R00586, EC 2.3.1.30). Catalysed by serine O-acetyltransferase: LH20_07715.
  Hydrogen sulfide + O-Acetyl-L-serine <=> Acetate + L-Cysteine. O-Acetyl-L-serine + Hydrogen sulfide <=> L-Cysteine + Acetate (R00897, EC 2.5.1.47). Catalysed by cysteine synthase: LH20_12505, LH20_14575.
  L-Serine <=> 5,10-Methylenetetrahydromethanopterin. L-Serine + 5,6,7,8-Tetrahydromethanopterin <=> 5,10-Methylenetetrahydromethanopterin + Glycine + H2O (R09099, EC 2.1.2.1). Catalysed by glycine hydroxymethyltransferase: glyA.
  2-Phospho-D-glycerate <=> 3-Phospho-D-glycerate (R01518, EC 5.4.2.11). Catalysed by 2,3-bisphosphoglycerate-dependent phosphoglycerate mutase: gpmA (LH20_21040).
  alpha-D-Glucose 6-phosphate <=> beta-D-Fructose 6-phosphate (R02740, EC 5.3.1.9). Catalysed by glucose-6-phosphate isomerase: LH20_11680.
  4-Maleylacetoacetate <=> 4-Fumarylacetoacetate (R03181, EC 5.2.1.2). Catalysed by maleylacetoacetate isomerase: LH20_10320.
  2,5-Dihydroxybenzoate <=> Maleylpyruvate. 2,5-Dihydroxybenzoate + Oxygen <=> Maleylpyruvate (R02656, EC 1.13.11.4). Catalysed by gentisate 1,2-dioxygenase: LH20_08405.
  4-Hydroxybenzoate <=> 4-Hydroxybenzoyl-CoA. 4-Hydroxybenzoyl-CoA + H2O <=> 4-Hydroxybenzoate + CoA (R01301, EC 3.1.2.23). Catalysed by 4-hydroxybenzoyl-CoA thioesterase: LH20_14110.
  S-(Hydroxymethyl)glutathione <=> S-Formylglutathione. S-(Hydroxymethyl)glutathione + NAD+ <=> S-Formylglutathione + NADH + H+ (R06983, EC 1.1.1.284). Catalysed by S-(hydroxymethyl)glutathione dehydrogenase / alcohol dehydrogenase: LH20_15410, LH20_18655.
  S-Formylglutathione <=> Formate. S-Formylglutathione + H2O <=> Formate + Glutathione (R00527, EC 3.1.2.12). Catalysed by S-formylglutathione hydrolase: LH20_15385.
  Coenzyme F420 <=> Reduced coenzyme F420. Coenzyme F420 + Hydrogen <=> Reduced coenzyme F420 (R03025, EC 1.12.98.1). Catalysed by coenzyme F420 hydrogenase subunit beta: LH20_09100.
  2-Dehydro-3-deoxy-D-gluconate <=> (4S)-4,6-Dihydroxy-2,5-dioxohexanoate. 2-Dehydro-3-deoxy-D-gluconate + NAD+ <=> (4S)-4,6-Dihydroxy-2,5-dioxohexanoate + NADH + H+ (R01542, EC 1.1.1.127). Catalysed by 2-dehydro-3-deoxy-D-gluconate 5-dehydrogenase: LH20_18790.
  L-Aspartate 4-semialdehyde <=> (2S,4S)-4-Hydroxy-2,3,4,5-tetrahydrodipicolinate. L-Aspartate 4-semialdehyde + Pyruvate <=> (2S,4S)-4-Hydroxy-2,3,4,5-tetrahydrodipicolinate + H2O (R10147, EC 4.3.3.7). Catalysed by 4-hydroxy-tetrahydrodipicolinate synthase: LH20_07105.
  Ectoine <=> 5-Hydroxyectoine. Ectoine + 2-Oxoglutarate + Oxygen <=> 5-Hydroxyectoine + Succinate + CO2 (R08050, EC 1.14.11.55). Catalysed by ectoine hydroxylase: LH20_15525.
  2-Oxohept-3-enedioate <=> 2,4-Dihydroxyhept-2-enedioate. 2-Oxohept-3-enedioate + H2O <=> 2,4-Dihydroxyhept-2-enedioate (R04132, EC 4.2.1.-). Catalysed by 2-oxo-hept-3-ene-1,7-dioate hydratase: LH20_14860, LH20_19595.
  Pimeloyl-CoA <=> 6-Carboxyhex-2-enoyl-CoA. Pimeloyl-CoA + NAD+ <=> 6-Carboxyhex-2-enoyl-CoA + NADH + H+ (R05311, EC 1.3.1.62). Catalysed by pimeloyl-CoA dehydrogenase large subunit: LH20_12200; pimeloyl-CoA dehydrogenase small subunit: LH20_12195.
  3-Hydroxypimeloyl-CoA <=> 3-Oxopimeloyl-CoA. 3-Hydroxypimeloyl-CoA + NAD+ <=> 3-Oxopimeloyl-CoA + NADH + H+ (R05305, EC 1.1.1.35). Catalysed by 3-hydroxyacyl-CoA dehydrogenase: LH20_00805, LH20_18685.
  3-Oxopimeloyl-CoA <=> Glutaryl-CoA. 3-Oxopimeloyl-CoA + CoA <=> Glutaryl-CoA + Acetyl-CoA (R05586, EC 2.3.1.16). Catalysed by acetyl-CoA acyltransferase: LH20_00795, LH20_01090, LH20_02080, LH20_22115.
  Ammonia <=> L-Glutamine. ATP + L-Glutamate + Ammonia <=> ADP + Orthophosphate + L-Glutamine (R00253, EC 6.3.1.2). Catalysed by glutamine synthetase: glnA (LH20_16370).
  (S)-Allantoin <=> (R)(-)-Allantoin (R03925, EC 5.1.99.3). Catalysed by allantoin racemase: LH20_06685.
  Acrylic acid <=> Acrylamide. Acrylic acid + Ammonia <=> Acrylamide + H2O (R05551, EC 3.5.1.4). Catalysed by amidase: LH20_01525.
  3'-Phosphoadenylyl sulfate <=> Adenylyl sulfate. 3'-Phosphoadenylyl sulfate + H2O <=> Adenylyl sulfate + Orthophosphate (R00508, EC 3.1.3.7). Catalysed by 3'(2'), 5'-bisphosphate nucleotidase: LH20_12525.
  O-Succinyl-L-homoserine + Hydrogen sulfide <=> L-Homocysteine + Succinate (R01288, EC 2.5.1.-). Catalysed by O-succinylhomoserine sulfhydrylase: LH20_12290.
  Hydrogen sulfide <=> Polysulfide. n Hydrogen sulfide + n Quinone <=> Polysulfide + n Hydroquinone (R10152, EC 1.8.5.4). Catalysed by sulfide:quinone oxidoreductase: LH20_17250, LH20_19880.
  Anthraniloyl-CoA <=> 2-Amino-5-oxocyclohex-1-enecarbonyl-CoA. Anthraniloyl-CoA + Oxygen + 2 NADH + 2 H+ <=> 2-Amino-5-oxocyclohex-1-enecarbonyl-CoA + H2O + 2 NAD+ (R03998, EC 1.14.13.40). Catalysed by anthraniloyl-CoA monooxygenase: LH20_14085.
  Anthraniloyl-CoA <=> 2-Amino-5-oxocyclohex-1-enecarbonyl-CoA. Anthraniloyl-CoA + Oxygen + 2 NADPH + 2 H+ <=> 2-Amino-5-oxocyclohex-1-enecarbonyl-CoA + H2O + 2 NADP+ (R03999, EC 1.14.13.40). Catalysed by anthraniloyl-CoA monooxygenase: LH20_14085.
  Thiosulfate <=> Sulfite. Thiosulfate + Cyanide ion <=> Sulfite + Thiocyanate (R01931, EC 2.8.1.1). Catalysed by thiosulfate/3-mercaptopyruvate sulfurtransferase: sseA (LH20_00590).
  D-Glucose 1-phosphate <=> UDP-glucose. UTP + D-Glucose 1-phosphate <=> Diphosphate + UDP-glucose (R00289, EC 2.7.7.9). Catalysed by UTP--glucose-1-phosphate uridylyltransferase: LH20_02145.
  UDP-glucose <=> UDP-glucuronate. UDP-glucose + H2O + 2 NAD+ <=> UDP-glucuronate + 2 NADH + 2 H+ (R00286, EC 1.1.1.22). Catalysed by UDPglucose 6-dehydrogenase: LH20_17590.
  O-Phospho-L-serine <=> L-Serine. O-Phospho-L-serine + H2O <=> L-Serine + Orthophosphate (R00582, EC 3.1.3.3). Catalysed by phosphoserine phosphatase: LH20_07915.
  Ethanol <=> Acetaldehyde. Ethanol + NAD+ <=> Acetaldehyde + NADH + H+ (R00754, EC 1.1.1.1). Catalysed by S-(hydroxymethyl)glutathione dehydrogenase / alcohol dehydrogenase: LH20_15410, LH20_18655.
  D-Fructose 1-phosphate <=> Glycerone phosphate. D-Fructose 1-phosphate <=> Glycerone phosphate + D-Glyceraldehyde (R02568, EC 4.1.2.13). Catalysed by fructose-bisphosphate aldolase, class I: LH20_11340.
  D-Glucono-1,5-lactone <=> D-Gluconic acid. D-Glucono-1,5-lactone + H2O <=> D-Gluconic acid (R01519, EC 3.1.1.17). Catalysed by gluconolactonase: LH20_07310, LH20_13275, LH20_13605.
  beta-D-Glucose <=> beta-D-Glucose 6-phosphate. ATP + beta-D-Glucose <=> ADP + beta-D-Glucose 6-phosphate (R01600, EC 2.7.1.2). Catalysed by glucokinase: LH20_10430.
  alpha-D-Glucose <=> alpha-D-Glucose 6-phosphate. ATP + alpha-D-Glucose <=> ADP + alpha-D-Glucose 6-phosphate (R01786, EC 2.7.1.2). Catalysed by glucokinase: LH20_10430.
  D-Glucuronate <=> D-Fructuronate (R01482, EC 5.3.1.12). Catalysed by glucuronate isomerase: LH20_01115.
  Pyridoxamine <=> Pyridoxal. Pyridoxamine + H2O + Oxygen <=> Pyridoxal + Ammonia + Hydrogen peroxide (R01710, EC 1.4.3.5). Catalysed by pyridoxamine 5'-phosphate oxidase: LH20_02525.
  Pyridoxine <=> Pyridoxal. Pyridoxine + Oxygen <=> Pyridoxal + Hydrogen peroxide (R01711, EC 1.4.3.5). Catalysed by pyridoxamine 5'-phosphate oxidase: LH20_02525.
  L-Homoserine <=> O-Phospho-L-homoserine. ATP + L-Homoserine <=> ADP + O-Phospho-L-homoserine (R01771, EC 2.7.1.39). Catalysed by homoserine kinase type II: LH20_10080.
  O-Phospho-L-homoserine <=> L-Threonine. O-Phospho-L-homoserine + H2O <=> L-Threonine + Orthophosphate (R01466, EC 4.2.3.1). Catalysed by threonine synthase: LH20_09650.
  L-Threonine <=> Glycine. L-Threonine <=> Glycine + Acetaldehyde (R00751, EC 4.1.2.48). Catalysed by threonine aldolase: LH20_02370.
  L-Homoserine <=> L-Aspartate 4-semialdehyde. L-Homoserine + NAD+ <=> L-Aspartate 4-semialdehyde + NADH + H+ (R01773, EC 1.1.1.3). Catalysed by homoserine dehydrogenase: LH20_17620.
  L-Homoserine <=> L-Aspartate 4-semialdehyde. L-Homoserine + NADP+ <=> L-Aspartate 4-semialdehyde + NADPH + H+ (R01775, EC 1.1.1.3). Catalysed by homoserine dehydrogenase: LH20_17620.
  L-Homoserine <=> O-Succinyl-L-homoserine. Succinyl-CoA + L-Homoserine <=> CoA + O-Succinyl-L-homoserine (R01777, EC 2.3.1.46). Catalysed by homoserine O-acetyltransferase/O-succinyltransferase: metX (LH20_20765).
  D-Mannonate <=> D-Fructuronate. D-Mannonate + NAD+ <=> D-Fructuronate + NADH + H+ (R02454, EC 1.1.1.57). Catalysed by fructuronate reductase: LH20_01125.
  epsilon-Caprolactone <=> 6-Hydroxyhexanoic acid. epsilon-Caprolactone + H2O <=> 6-Hydroxyhexanoic acid (R03751, EC 3.1.1.17). Catalysed by gluconolactonase: LH20_07310, LH20_13275, LH20_13605.
  N-Succinyl-LL-2,6-diaminoheptanedioate <=> LL-2,6-Diaminoheptanedioate. N-Succinyl-LL-2,6-diaminoheptanedioate + H2O <=> Succinate + LL-2,6-Diaminoheptanedioate (R02734, EC 3.5.1.18). Catalysed by succinyl-diaminopimelate desuccinylase: LH20_00045.
  LL-2,6-Diaminoheptanedioate <=> meso-2,6-Diaminoheptanedioate (R02735, EC 5.1.1.7). Catalysed by diaminopimelate epimerase: LH20_16590.
  meso-2,6-Diaminoheptanedioate <=> L-Lysine. meso-2,6-Diaminoheptanedioate <=> L-Lysine + CO2 (R00451, EC 4.1.1.20). Catalysed by diaminopimelate decarboxylase: LH20_06275, LH20_13835.
  2-Carboxy-2,5-dihydro-5-oxofuran-2-acetate <=> 2-Oxo-2,3-dihydrofuran-5-acetate. 2-Carboxy-2,5-dihydro-5-oxofuran-2-acetate <=> 2-Oxo-2,3-dihydrofuran-5-acetate + CO2 (R03470, EC 4.1.1.44). Catalysed by 4-carboxymuconolactone decarboxylase: LH20_02075.
  D-Allose 6-phosphate <=> D-Allulose 6-phosphate (R09030, EC 5.3.1.6). Catalysed by ribose 5-phosphate isomerase B: LH20_07545.
  3-Hydroxy-3-(4-methylpent-3-en-1-yl)glutaryl-CoA <=> 7-Methyl-3-oxo-6-octenoyl-CoA. 3-Hydroxy-3-(4-methylpent-3-en-1-yl)glutaryl-CoA <=> 7-Methyl-3-oxo-6-octenoyl-CoA + Acetate (R08090, EC 4.1.3.4). Catalysed by hydroxymethylglutaryl-CoA lyase: LH20_04265, LH20_07370.
  7-Methyl-3-oxo-6-octenoyl-CoA <=> 5-Methylhex-4-enoyl-CoA + Acetyl-CoA. 7-Methyl-3-oxo-6-octenoyl-CoA + CoA <=> 5-Methylhex-4-enoyl-CoA + Acetyl-CoA (R08091, EC 2.3.1.16). Catalysed by acetyl-CoA acyltransferase: LH20_00795, LH20_01090, LH20_02080, LH20_22115.
  (2E)-5-Methylhexa-2,4-dienoyl-CoA <=> 3-Hydroxy-5-methylhex-4-enoyl-CoA. (2E)-5-Methylhexa-2,4-dienoyl-CoA + H2O <=> 3-Hydroxy-5-methylhex-4-enoyl-CoA (R08093, EC 4.2.1.17). Catalysed by enoyl-CoA hydratase: LH20_18700.
  5-Methyl-3-oxo-4-hexenoyl-CoA <=> 3-Methylcrotonyl-CoA. 5-Methyl-3-oxo-4-hexenoyl-CoA + CoA <=> 3-Methylcrotonyl-CoA + Acetyl-CoA (R08095, EC 2.3.1.16). Catalysed by acetyl-CoA acyltransferase: LH20_00795, LH20_01090, LH20_02080, LH20_22115.
  O-Phospho-L-serine <=> 3-Phosphonooxypyruvate. O-Phospho-L-serine + 2-Oxoglutarate <=> 3-Phosphonooxypyruvate + L-Glutamate (R04173, EC 2.6.1.52). Catalysed by phosphoserine aminotransferase: LH20_01565.
  2,3,4,5-Tetrahydrodipicolinate <=> (2S,4S)-4-Hydroxy-2,3,4,5-tetrahydrodipicolinate. 2,3,4,5-Tetrahydrodipicolinate + NAD+ + H2O <=> (2S,4S)-4-Hydroxy-2,3,4,5-tetrahydrodipicolinate + NADH + H+ (R04198, EC 1.17.1.8). Catalysed by 4-hydroxy-tetrahydrodipicolinate reductase: LH20_18035.
  2,3,4,5-Tetrahydrodipicolinate <=> (2S,4S)-4-Hydroxy-2,3,4,5-tetrahydrodipicolinate. 2,3,4,5-Tetrahydrodipicolinate + NADP+ + H2O <=> (2S,4S)-4-Hydroxy-2,3,4,5-tetrahydrodipicolinate + NADPH + H+ (R04199, EC 1.17.1.8). Catalysed by 4-hydroxy-tetrahydrodipicolinate reductase: LH20_18035.
  Protoanemonin <=> cis-Acetylacrylate. Protoanemonin + H2O <=> cis-Acetylacrylate (R05510, EC 3.1.1.45). Catalysed by carboxymethylenebutenolidase: LH20_06455, LH20_14840, LH20_20920.
  2,3,4,5-Tetrahydrodipicolinate <=> N-Succinyl-2-L-amino-6-oxoheptanedioate. Succinyl-CoA + 2,3,4,5-Tetrahydrodipicolinate + H2O <=> CoA + N-Succinyl-2-L-amino-6-oxoheptanedioate (R04365, EC 2.3.1.117). Catalysed by 2,3,4,5-tetrahydropyridine-2,6-dicarboxylate N-succinyltransferase: LH20_21050.
  N-Succinyl-LL-2,6-diaminoheptanedioate <=> N-Succinyl-2-L-amino-6-oxoheptanedioate. N-Succinyl-LL-2,6-diaminoheptanedioate + 2-Oxoglutarate <=> N-Succinyl-2-L-amino-6-oxoheptanedioate + L-Glutamate (R04475, EC 2.6.1.17). Catalysed by acetylornithine/N-succinyldiaminopimelate aminotransferase: LH20_10520.
  cis-4-Carboxymethylenebut-2-en-4-olide <=> 2-Maleylacetate. cis-4-Carboxymethylenebut-2-en-4-olide + H2O <=> 2-Maleylacetate (R03893, EC 3.1.1.45). Catalysed by carboxymethylenebutenolidase: LH20_06455, LH20_14840, LH20_20920.
  1,2-Dichloroethane <=> 2-Chloroethanol. 1,2-Dichloroethane + H2O <=> 2-Chloroethanol + Hydrochloric acid (R05284, EC 3.8.1.5). Catalysed by haloalkane dehalogenase: LH20_01540.
  Chloroacetaldehyde <=> Chloroacetic acid. Chloroacetaldehyde + NAD+ + H2O <=> Chloroacetic acid + NADH + H+ (R05286, EC 1.2.1.3). Catalysed by aldehyde dehydrogenase (NAD+): LH20_13080, LH20_16385, LH20_19520.
  trans-1,3-Dichloropropene <=> trans-3-Chloro-2-propene-1-ol. trans-1,3-Dichloropropene + H2O <=> trans-3-Chloro-2-propene-1-ol + Hydrochloric acid (R05367, EC 3.8.1.5). Catalysed by haloalkane dehalogenase: LH20_01540.
  trans-3-Chloro-2-propene-1-ol <=> trans-3-Chloroallyl aldehyde. trans-3-Chloro-2-propene-1-ol + NAD+ <=> trans-3-Chloroallyl aldehyde + NADH + H+ (R05233, EC 1.1.1.1). Catalysed by S-(hydroxymethyl)glutathione dehydrogenase / alcohol dehydrogenase: LH20_15410, LH20_18655.
  trans-3-Chloroallyl aldehyde <=> trans-3-Chloroacrylic acid. trans-3-Chloroallyl aldehyde + H2O <=> trans-3-Chloroacrylic acid + 2 H+ (R05237, EC 1.2.1.3). Catalysed by aldehyde dehydrogenase (NAD+): LH20_13080, LH20_16385, LH20_19520.
  cis-1,3-Dichloropropene <=> cis-3-Chloro-2-propene-1-ol. cis-1,3-Dichloropropene + H2O <=> cis-3-Chloro-2-propene-1-ol + Hydrochloric acid (R05368, EC 3.8.1.5). Catalysed by haloalkane dehalogenase: LH20_01540.
  cis-3-Chloro-2-propene-1-ol <=> cis-3-Chloroallyl aldehyde. cis-3-Chloro-2-propene-1-ol + NAD+ <=> cis-3-Chloroallyl aldehyde + NADH + H+ (R05234, EC 1.1.1.1). Catalysed by S-(hydroxymethyl)glutathione dehydrogenase / alcohol dehydrogenase: LH20_15410, LH20_18655.
  cis-3-Chloroallyl aldehyde <=> cis-3-Chloroacrylic acid. cis-3-Chloroallyl aldehyde + H2O <=> cis-3-Chloroacrylic acid + 2 H+ (R05238, EC 1.2.1.3). Catalysed by aldehyde dehydrogenase (NAD+): LH20_13080, LH20_16385, LH20_19520.
  1,3,4,6-Tetrachloro-1,4-cyclohexadiene <=> 2,4,5-Trichloro-2,5-cyclohexadiene-1-ol. 1,3,4,6-Tetrachloro-1,4-cyclohexadiene + H2O <=> 2,4,5-Trichloro-2,5-cyclohexadiene-1-ol + Hydrochloric acid (R05369, EC 3.8.1.5). Catalysed by haloalkane dehalogenase: LH20_01540.
  2,4,5-Trichloro-2,5-cyclohexadiene-1-ol <=> 2,5-Dichloro-2,5-cyclohexadiene-1,4-diol. 2,4,5-Trichloro-2,5-cyclohexadiene-1-ol + H2O <=> 2,5-Dichloro-2,5-cyclohexadiene-1,4-diol + Hydrochloric acid (R05370, EC 3.8.1.5). Catalysed by haloalkane dehalogenase: LH20_01540.
  Benzoylacetyl-CoA <=> Benzoyl-CoA. Benzoylacetyl-CoA + CoA <=> Benzoyl-CoA + Acetyl-CoA (R05506, EC 2.3.1.16). Catalysed by acetyl-CoA acyltransferase: LH20_00795, LH20_01090, LH20_02080, LH20_22115.
  3-(2,3-Dihydroxyphenyl)propanoate <=> 2-Hydroxy-6-oxonona-2,4-diene-1,9-dioate. 3-(2,3-Dihydroxyphenyl)propanoate + Oxygen <=> 2-Hydroxy-6-oxonona-2,4-diene-1,9-dioate (R04376, EC 1.13.11.16). Catalysed by 2,3-dihydroxyphenylpropionate 1,2-dioxygenase: LH20_19530.
  3-(3-Hydroxyphenyl)propanoic acid <=> 3-(2,3-Dihydroxyphenyl)propanoate. 3-(3-Hydroxyphenyl)propanoic acid + Oxygen + NADH + H+ <=> 3-(2,3-Dihydroxyphenyl)propanoate + H2O + NAD+ (R06786, EC 1.14.13.127). Catalysed by 3-(3-hydroxy-phenyl)propionate hydroxylase: LH20_19515.
  Phenylpropanoate <=> cis-3-(Carboxy-ethyl)-3,5-cyclo-hexadiene-1,2-diol. Phenylpropanoate + Oxygen + NADH + H+ <=> cis-3-(Carboxy-ethyl)-3,5-cyclo-hexadiene-1,2-diol + NAD+ (R06782, EC 1.14.12.19). Catalysed by 3-phenylpropionate/trans-cinnamate dioxygenase ferredoxin reductase component: LH20_06665, LH20_08040.
  cis-2-Chloro-4-carboxymethylenebut-2-en-1,4-olide <=> 2-Chloromaleylacetate. cis-2-Chloro-4-carboxymethylenebut-2-en-1,4-olide + H2O <=> 2-Chloromaleylacetate (R05511, EC 3.1.1.45). Catalysed by carboxymethylenebutenolidase: LH20_06455, LH20_14840, LH20_20920.
  trans-4-Carboxymethylenebut-2-en-4-olide <=> 2-Maleylacetate. trans-4-Carboxymethylenebut-2-en-4-olide + H2O <=> 2-Maleylacetate (R06838, EC 3.1.1.45). Catalysed by carboxymethylenebutenolidase: LH20_06455, LH20_14840, LH20_20920.
  N-Cyclohexylformamide <=> Cyclohexyl isocyanide. N-Cyclohexylformamide <=> Cyclohexyl isocyanide + H2O (R05771, EC 4.2.1.103). Catalysed by cyclohexyl-isocyanide hydratase: LH20_15765.
  2,5-Dichloro-carboxymethylenebut-2-en-4-olide <=> 2,5-Dichloro-4-oxohex-2-enedioate. 2,5-Dichloro-carboxymethylenebut-2-en-4-olide + H2O <=> 2,5-Dichloro-4-oxohex-2-enedioate (R06835, EC 3.1.1.45). Catalysed by carboxymethylenebutenolidase: LH20_06455, LH20_14840, LH20_20920.
  4'-Hydroxyacetophenone <=> 4-Hydroxyphenyl acetate. 4'-Hydroxyacetophenone + NADPH + H+ + Oxygen <=> 4-Hydroxyphenyl acetate + NADP+ + H2O (R06892, EC 1.14.13.84). Catalysed by 4-hydroxyacetophenone monooxygenase: LH20_19445.
  1-Hydroxymethylnaphthalene <=> 1-Naphthaldehyde. 1-Hydroxymethylnaphthalene + NAD+ <=> 1-Naphthaldehyde + NADH + H+ (R06917, EC 1.1.1.1). Catalysed by S-(hydroxymethyl)glutathione dehydrogenase / alcohol dehydrogenase: LH20_15410, LH20_18655.
  (2-Naphthyl)methanol <=> 2-Naphthaldehyde. (2-Naphthyl)methanol + NAD+ <=> 2-Naphthaldehyde + NADH + H+ (R06927, EC 1.1.1.1). Catalysed by S-(hydroxymethyl)glutathione dehydrogenase / alcohol dehydrogenase: LH20_15410, LH20_18655.
  2-Phenylacetamide <=> Phenylacetic acid. 2-Phenylacetamide + H2O <=> Phenylacetic acid + Ammonia (R02540, EC 3.5.1.4). Catalysed by amidase: LH20_01525.
  Phenylacetonitrile <=> Phenylacetic acid. Phenylacetonitrile + 2 H2O <=> Phenylacetic acid + Ammonia (R07855, EC 3.5.5.1). Catalysed by nitrilase: LH20_08400.
  beta-1,2,3,4,5,6-Hexachlorocyclohexane <=> beta-2,3,4,5,6-Pentachlorocyclohexanol. beta-1,2,3,4,5,6-Hexachlorocyclohexane + H2O <=> beta-2,3,4,5,6-Pentachlorocyclohexanol + Hydrochloric acid (R07669, EC 3.8.1.5). Catalysed by haloalkane dehalogenase: LH20_01540.
  beta-2,3,4,5,6-Pentachlorocyclohexanol <=> beta-2,3,5,6-Tetrachloro-1,4-cyclohexanediol. beta-2,3,4,5,6-Pentachlorocyclohexanol + H2O <=> beta-2,3,5,6-Tetrachloro-1,4-cyclohexanediol + Hydrochloric acid (R07670, EC 3.8.1.5). Catalysed by haloalkane dehalogenase: LH20_01540.
  Thiobenzamide <=> Thiobenzamide S-oxide. Thiobenzamide + Oxygen + NADPH + H+ <=> Thiobenzamide S-oxide + NADP+ + H2O (R07836, EC 1.14.13.-). Catalysed by monooxygenase: LH20_02825.
  Thiobenzamide S-oxide <=> Thiobenzamide S,S-dioxide. Thiobenzamide S-oxide + NADPH + H+ + Oxygen <=> Thiobenzamide S,S-dioxide + NADP+ + H2O (R07837, EC 1.14.13.-). Catalysed by monooxygenase: LH20_02825.
  Benzonitrile <=> Benzoate. Benzonitrile + 2 H2O <=> Benzoate + Ammonia (R05591, EC 3.5.5.1). Catalysed by nitrilase: LH20_08400.
  Benzamide <=> Benzoate. Benzamide + H2O <=> Benzoate + Ammonia (R05590, EC 3.5.1.4). Catalysed by amidase: LH20_01525.
  Trinitrotoluene <=> 4-Hydroxylamino-2,6-dinitrotoluene. Trinitrotoluene + 2 NADPH + 2 H+ <=> 4-Hydroxylamino-2,6-dinitrotoluene + 2 NADP+ + H2O (R08014, EC 1.-.-.-). Catalysed by N-ethylmaleimide reductase: LH20_21390.
  Trinitrotoluene <=> 4-Hydroxylamino-2,6-dinitrotoluene. Trinitrotoluene + 2 NADH + 2 H+ <=> 4-Hydroxylamino-2,6-dinitrotoluene + 2 NAD+ + H2O (R08017, EC 1.-.-.-). Catalysed by N-ethylmaleimide reductase: LH20_21390.
  Trinitrotoluene <=> 2-Hydroxylamino-4,6-dinitrotoluene. Trinitrotoluene + 2 NADH + 2 H+ <=> 2-Hydroxylamino-4,6-dinitrotoluene + 2 NAD+ + H2O (R08042, EC 1.-.-.-). Catalysed by N-ethylmaleimide reductase: LH20_21390.
  5-Fluoromuconolactone <=> 2-Maleylacetate. 5-Fluoromuconolactone + H2O <=> 2-Maleylacetate + Hydrofluoric acid (R08120, EC 3.1.1.45). Catalysed by carboxymethylenebutenolidase: LH20_06455, LH20_14840, LH20_20920.
  4-Fluoromuconolactone <=> 2-Maleylacetate. 4-Fluoromuconolactone + H2O <=> 2-Maleylacetate + Hydrofluoric acid (R08121, EC 3.1.1.45). Catalysed by carboxymethylenebutenolidase: LH20_06455, LH20_14840, LH20_20920.
  2,3,5-Trichlorodienelactone <=> 2,3,5-Trichloromaleylacetate. 2,3,5-Trichlorodienelactone + H2O <=> 2,3,5-Trichloromaleylacetate (R09136, EC 3.1.1.45). Catalysed by carboxymethylenebutenolidase: LH20_06455, LH20_14840, LH20_20920.
  3-Chloro-2-methyldienelactone <=> 3-Chloro-2-methylmaleylacetate. 3-Chloro-2-methyldienelactone + H2O <=> 3-Chloro-2-methylmaleylacetate (R09220, EC 3.1.1.45). Catalysed by carboxymethylenebutenolidase: LH20_06455, LH20_14840, LH20_20920.
  2-Chloro-5-methyl-cis-dienelactone <=> 2-Chloro-5-methylmaleylacetate. 2-Chloro-5-methyl-cis-dienelactone + H2O <=> 2-Chloro-5-methylmaleylacetate (R09222, EC 3.1.1.45). Catalysed by carboxymethylenebutenolidase: LH20_06455, LH20_14840, LH20_20920.
  D-erythro-3-Hydroxyaspartate <=> Glyoxylate + Glycine. D-erythro-3-Hydroxyaspartate <=> Glycine + Glyoxylate (R09718, EC 4.1.3.41). Catalysed by 3-hydroxy-D-aspartate aldolase: LH20_21715.
  2-Aminoethylphosphonate <=> Phosphonoacetaldehyde. 2-Aminoethylphosphonate + Oxygen + H2O <=> Phosphonoacetaldehyde + Ammonia + Hydrogen peroxide (R13389, EC 1.5.3.27). Catalysed by 2-(methylaminoethyl)phosphonate oxidase: LH20_01290.
  3,24-Dioxocholest-4-en-26-oyl-CoA <=> 3-Oxochol-4-en-24-oyl-CoA. 3,24-Dioxocholest-4-en-26-oyl-CoA + CoA <=> 3-Oxochol-4-en-24-oyl-CoA + Propanoyl-CoA (R13467, EC 2.3.1.16). Catalysed by acetyl-CoA acyltransferase: LH20_00795, LH20_01090, LH20_02080, LH20_22115.
  3,22-Dioxochol-4-en-24-oyl-CoA <=> 3-Oxopregnene-20-carboxyl-CoA. 3,22-Dioxochol-4-en-24-oyl-CoA + CoA <=> 3-Oxopregnene-20-carboxyl-CoA + Acetyl-CoA (R13471, EC 2.3.1.16). Catalysed by acetyl-CoA acyltransferase: LH20_00795, LH20_01090, LH20_02080, LH20_22115.
  (2E)-3-[(3aS,4S,5R,7aS)-5-Hydroxy-7a-methyl-1-oxooctahydro-1H-inden-4-yl]prop-2-enoyl-CoA <=> 3-[(3aS,4S,5R,7aS)-5-Hydroxy-7a-methyl-1-oxooctahydro-1H-inden-4-yl]-3-hydroxypropanoyl-CoA. (2E)-3-[(3aS,4S,5R,7aS)-5-Hydroxy-7a-methyl-1-oxooctahydro-1H-inden-4-yl]prop-2-enoyl-CoA + H2O <=> 3-[(3aS,4S,5R,7aS)-5-Hydroxy-7a-methyl-1-oxooctahydro-1H-inden-4-yl]-3-hydroxypropanoyl-CoA (R13477, EC 4.2.1.-). Catalysed by enoyl-CoA hydratase: LH20_19480.
  3-[(3aS,4S,5R,7aS)-5-Hydroxy-7a-methyl-1-oxooctahydro-1H-inden-4-yl]-3-oxopropanoyl-CoA <=> (3aS,4S,5R,7aS)-5-Hydroxy-7a-methyl-1-oxooctahydro-1H-indene-4-carboxyl-CoA + Acetyl-CoA. 3-[(3aS,4S,5R,7aS)-5-Hydroxy-7a-methyl-1-oxooctahydro-1H-inden-4-yl]-3-oxopropanoyl-CoA + CoA <=> (3aS,4S,5R,7aS)-5-Hydroxy-7a-methyl-1-oxooctahydro-1H-indene-4-carboxyl-CoA + Acetyl-CoA (R13479, EC 2.3.1.16). Catalysed by acetyl-CoA acyltransferase: LH20_00795, LH20_01090, LH20_02080, LH20_22115.
  9-Carboxy-6-methyl-3,7-dioxononanoyl-CoA <=> 7-Carboxy-4-methyl-5-oxoheptanoyl-CoA. 9-Carboxy-6-methyl-3,7-dioxononanoyl-CoA + CoA <=> 7-Carboxy-4-methyl-5-oxoheptanoyl-CoA + Acetyl-CoA (R13483, EC 2.3.1.16). Catalysed by acetyl-CoA acyltransferase: LH20_00795, LH20_01090, LH20_02080, LH20_22115.

## Other genes on the map
  LH20_12730: carnitine dehydratase [K01796; EC 5.1.99.4]
  LH20_19615: carnitine dehydratase [K01796; EC 5.1.99.4]
  LH20_18795: 4-diphosphocytidyl-2C-methyl-D-erythritol kinase [K01815; EC 5.3.1.17]
  LH20_19305: methylisocitrate lyase [K03417; EC 4.1.3.30]
  LH20_08015: ferredoxin [K04755]

## Modules complete in this genome
  Ectoine biosynthesis, aspartate => ectoine (M00033)
  Pentose phosphate pathway, non-oxidative phase, fructose-6P => ribose-5P (M00007)
  Assimilatory nitrate reduction, nitrate => ammonia (M00531)
  CAM (Crassulacean acid metabolism), dark (M00168)
  CAM (Crassulacean acid metabolism), light (M00169)

## Related pathways
  Glycolysis / Gluconeogenesis; Citrate cycle (TCA cycle); Pentose phosphate pathway; Fructose and mannose metabolism; Ascorbate and aldarate metabolism; Purine metabolism; Glycine, serine and threonine metabolism; Lysine biosynthesis; Lysine degradation; Tyrosine metabolism; Phenylalanine metabolism; Chlorocyclohexane and chlorobenzene degradation; Benzoate degradation; Fluorobenzoate degradation; Phosphonate and phosphinate metabolism; Inositol phosphate metabolism; Pyruvate metabolism; Toluene degradation; Chloroalkane and chloroalkene degradation; Naphthalene degradation; Aminobenzoate degradation; Glyoxylate and dicarboxylate metabolism; Nitrotoluene degradation; Styrene degradation; Methane metabolism; Carbon fixation by Calvin cycle; Other carbon fixation pathways; Vitamin B6 metabolism; Nicotinate and nicotinamide metabolism; Limonene degradation; Pinene, camphor and geraniol degradation; Nitrogen metabolism; Sulfur metabolism; Caprolactam degradation
